Ectocarpus_Saccharina_orthofinder (natJimenez/eukaryo_methods): chitin degradation II (Vibrio)
Organism: an organism or community that the file does not name
3 reactions and 2 genes.

1. chitinase
   chitin + H2O → 2 a chitodextrin  (cytosol)
   Genes: CBJ29568.1

2. N,N'-diacetylchitobiose synthase
   a chitodextrin + H2O → N,N'-diacetylchitobiose + N,N',N''-triacetylchitotriose  (cytosol)
   Genes: CBJ29568.1

3. N,N'-diacetylchitobiose β-N-acetylglucosaminidase
   N,N'-diacetylchitobiose + H2O → 2 N-Acetyl-D-glucosamine  (cytosol)
   Genes: CBJ29382.1